Psychrobacter_sp__S40_bc35__testmultiplegenomes_RAST_fbamodel_SEED_model (TheMEMOLab/SalmonMicrobialGenomeAtlas_SMGA): Propanoate metabolism
Organism: Psychrobacter sp.
9 reactions and 17 genes.
The model file names no subsystems; reactions are grouped by the subsystem or pathway that their identifiers have in BiGG, VMH, KEGG or MetaCyc, so a group may be only a fragment of its pathway.

1. 2S 3R 3 hydroxybutane 1 2 3 tricarboxylate pyruvate lyase succinate forming (rxn00289_c0), EC 4.1.3.30
   Methylisocitrate <-> Pyruvate + Succinate  (cytosol_0)
   Genes: Psychrobacter_sp._S40_bc35__testmultiplegenomes.RAST.CDS.2558

2. Propionyladenylate CoA propionyltransferase (rxn00675_c0), EC 6.2.1.1, 6.2.1.17
   CoA + Propionyladenylate -> AMP + H+ + Propionyl-CoA  (cytosol_0)
   Genes: Psychrobacter_sp._S40_bc35__testmultiplegenomes.RAST.CDS.1283 or Psychrobacter_sp._S40_bc35__testmultiplegenomes.RAST.CDS.1282

3. propanoyl CoA phosphate propanoyltransferase (rxn00670_c0), EC 2.3.1.-, 2.3.1.222, 2.3.1.8
   Phosphate + Propionyl-CoA <-> CoA + Propionyl phosphate  (cytosol_0)
   Genes: Psychrobacter_sp._S40_bc35__testmultiplegenomes.RAST.CDS.1309 or Psychrobacter_sp._S40_bc35__testmultiplegenomes.RAST.CDS.1312 or Psychrobacter_sp._S40_bc35__testmultiplegenomes.RAST.CDS.1311 or Psychrobacter_sp._S40_bc35__testmultiplegenomes.RAST.CDS.1310

4. propanoyl CoA oxaloacetate C propanoyltransferase thioester hydrolysing 1 carboxyethyl forming (rxn00679_c0), EC 2.3.3.5, 4.1.3.31
   H2O + Oxaloacetate + Propionyl-CoA -> CoA + H+ + 2-Methylcitrate  (cytosol_0)
   Genes: Psychrobacter_sp._S40_bc35__testmultiplegenomes.RAST.CDS.2560

5. 2-Hydroxybutane-1,2,3-tricarboxylate hydro-lyase (rxn03060_c0), EC 4.2.1.79
   2-Methylcitrate <-> H2O + cis-2-Methylaconitate  (cytosol_0)
   Genes: Psychrobacter_sp._S40_bc35__testmultiplegenomes.RAST.CDS.2573 or Psychrobacter_sp._S40_bc35__testmultiplegenomes.RAST.CDS.2572

6. (2S,3R)-3-Hydroxybutane-1,2,3-tricarboxylate hydro-lyase (rxn03061_c0), EC 4.2.1.99
   Methylisocitrate <-> H2O + cis-2-Methylaconitate  (cytosol_0)
   Genes: Psychrobacter_sp._S40_bc35__testmultiplegenomes.RAST.CDS.2089 or Psychrobacter_sp._S40_bc35__testmultiplegenomes.RAST.CDS.2088

7. Propanoate:CoA ligase (ADP-forming) (rxn00669_c0), EC 6.2.1.13
   ATP + CoA + Propionate -> ADP + Phosphate + Propionyl-CoA  (cytosol_0)
   Genes: Psychrobacter_sp._S40_bc35__testmultiplegenomes.RAST.CDS.2348 or Psychrobacter_sp._S40_bc35__testmultiplegenomes.RAST.CDS.2347

8. aldose reductase (methylglyoxal) (rxn01832_c0), EC 1.1.1.-
   NADPH + H+ + 2-Oxopropanal <-> NADP + Acetol  (cytosol_0)
   Genes: Psychrobacter_sp._S40_bc35__testmultiplegenomes.RAST.CDS.2330

9. Propane-1,3-diol:NAD+ 1-oxidoreductase (rxn01710_c0), EC 1.1.1.1, 1.1.1.202
   NADH + H+ + Propanal <-> NAD + Optal  (cytosol_0)
   Genes: Psychrobacter_sp._S40_bc35__testmultiplegenomes.RAST.CDS.2465 or Psychrobacter_sp._S40_bc35__testmultiplegenomes.RAST.CDS.2256